Glycolysis/Gluconeogenesis in Saccharomyces cerevisiae S288C
Subsystem of iND750_with_groups (cnapy-org/metabolic-pathway-maps), a genome-scale metabolic model of Saccharomyces cerevisiae S288C. It holds 23 reactions and 31 genes.

1. D Fructose 1 phosphate D glyceraldehyde 3 phosphate lyase (FBA2), EC 4.1.2.13
   D-Fructose 1-phosphate ⇌ Dihydroxyacetone phosphate + D-Glyceraldehyde  (cytosol)
   Genes: FBA1 [YKL060C]

2. Sedoheptulose 1,7-bisphosphate D-glyceraldehyde-3-phosphate-lyase (FBA3), EC 4.1.2, 4.1.2.13
   Sedoheptulose 1,7-bisphosphate ⇌ D-Erythrose 4-phosphate + Dihydroxyacetone phosphate  (cytosol)
   Genes: FBA1 [YKL060C]

3. Triose-phosphate isomerase (TPI), EC 5.3.1.1
   Dihydroxyacetone phosphate ⇌ Glyceraldehyde 3-phosphate  (cytosol)
   Genes: TPI1 [YDR050C]

4. Glyceraldehyde-3-phosphate dehydrogenase (GAPD), EC 1.2.1.12, 1.2.1.59
   Phosphate + Glyceraldehyde 3-phosphate + Nicotinamide adenine dinucleotide ⇌ 3-Phospho-D-glyceroyl phosphate + H+ + Nicotinamide adenine dinucleotide - reduced  (cytosol)
   Genes: TDH3 [YGR192C] or TDH1 [YJL052W] or TDH2 [YJR009C]

5. Phosphoglycerate kinase (PGK), EC 2.7.2.3
   ATP + 3-Phospho-D-glycerate ⇌ 3-Phospho-D-glyceroyl phosphate + ADP  (cytosol)
   Genes: PGK1 [YCR012W]

6. Diphosphoglyceromutase (DPGM), EC 5.4.2.4
   3-Phospho-D-glyceroyl phosphate ⇌ H+ + 2 3 Disphospho D glycerate  (cytosol)
   Genes: GPM1 [YKL152C]

7. Fructose-bisphosphate aldolase (FBA), EC 4.1.2.13
   D-Fructose 1,6-bisphosphate ⇌ Glyceraldehyde 3-phosphate + Dihydroxyacetone phosphate  (cytosol)
   Genes: FBA1 [YKL060C]

8. Phosphofructokinase (s7p) (PFK_3), EC 2.7.1, 2.7.1.11
   ATP + Sedoheptulose 7-phosphate → ADP + Sedoheptulose 1,7-bisphosphate + H+  (cytosol)
   Genes: PFK2 [YMR205C] and PFK1 [YGR240C]

9. Enolase (ENO), EC 4.2.1.11
   D-Glycerate 2-phosphate ⇌ H2O + Phosphoenolpyruvate  (cytosol)
   Genes: ENO1 [YGR254W] or ERR2 [YPL281C] or ERR1 [YOR393W] or ENO2 [YHR174W] or ERR3 [YMR323W]

10. Pyruvate kinase (PYK), EC 2.7.1.40
   Phosphoenolpyruvate + H+ + ADP → Pyruvate + ATP  (cytosol)
   Genes: CDC19 [YAL038W] or PYK2 [YOR347C]

11. Glucokinase (GLUK), EC 2.7.1.2
   D-Glucose + ATP → ADP + H+ + Beta D glucose 6 phosphate  (cytosol)
   Genes: GLK1 [YCL040W]

12. Glucose 6 phosphate isomerase (G6PI), EC 5.1.3.15, 5.3.1.9
   D-Glucose 6-phosphate ⇌ Beta D glucose 6 phosphate  (cytosol)
   Genes: PGI1 [YBR196C]

13. Glucose-6-phosphate isomerase (g6p-B) (G6PI2), EC 5.3.1.9
   Beta D glucose 6 phosphate ⇌ Beta-D-Fructose 6-phosphate  (cytosol)
   Genes: PGI1 [YBR196C]

14. Pyruvate dehydrogenase (PDHm), EC 1.2.1, 1.2.1.51, 1.2.4.1
   Coenzyme A + Nicotinamide adenine dinucleotide + Pyruvate → Nicotinamide adenine dinucleotide - reduced + Acetyl-CoA + CO2  (mitochondria)
   Genes: LPD1 [YFL018C] and LAT1 [YNL071W] and PDA1 [YER178W] and PDB1 [YBR221C]

15. Phosphoglycerate mutase (PGM), EC 5.4.2.1, 5.4.2.11, 5.4.2.12
   D-Glycerate 2-phosphate ⇌ 3-Phospho-D-glycerate  (cytosol)
   Genes: GPM3 [YOL056W] or GPM1 [YKL152C] or GPM2 [YDL021W]

16. Hexokinase (D-glucose:ATP) (HEX1), EC 2.7.1.1, 2.7.1.2
   D-Glucose + ATP → D-Glucose 6-phosphate + ADP + H+  (cytosol)
   Genes: GLK1 [YCL040W] or HXK1 [YFR053C] or HXK2 [YGL253W]

17. Glucose-6-phosphate isomerase (PGI), EC 5.3.1.9
   D-Glucose 6-phosphate ⇌ D-Fructose 6-phosphate  (cytosol)
   Genes: PGI1 [YBR196C]

18. Phosphofructokinase (PFK), EC 2.7.1.11
   ATP + D-Fructose 6-phosphate → ADP + H+ + D-Fructose 1,6-bisphosphate  (cytosol)
   Genes: PFK2 [YMR205C] and PFK1 [YGR240C]

19. Hexokinase (D-fructose:ATP) (HEX7), EC 2.7.1.1, 2.7.1.4
   D-Fructose + ATP → ADP + H+ + D-Fructose 6-phosphate  (cytosol)
   Genes: HXK2 [YGL253W] or HXK1 [YFR053C]

20. Hexokinase (D-mannose:ATP) (HEX4), EC 2.7.1.1, 2.7.1.7
   ATP + D-Mannose → ADP + H+ + D-Mannose 6-phosphate  (cytosol)
   Genes: HXK1 [YFR053C] or HXK2 [YGL253W]

21. Glycine cleavage complex  lipoamide   mitochondrial (GCC2cm_copy2), EC 1.8.1, 1.8.1.4
   Nicotinamide adenine dinucleotide + Dihydrolipoamide → H+ + Lipoamide + Nicotinamide adenine dinucleotide - reduced  (mitochondria)
   Genes: KGD1 [YIL125W] and LPD1 [YFL018C] and KGD2 [YDR148C]

22. Glycine cleavage complex  lipoamide   mitochondrial (GCC2cm_copy1), EC 1.8.1, 1.8.1.4
   Nicotinamide adenine dinucleotide + Dihydrolipoamide ⇌ H+ + Lipoamide + Nicotinamide adenine dinucleotide - reduced  (mitochondria)
   Genes: GCV2 [YMR189W] and GCV1 [YDR019C] and LPD1 [YFL018C] and GCV3 [YAL044C]

23. Phosphofructokinase (PFK_2), EC 2.7.1.11, 2.7.1.144, 2.7.1.56
   D-Tagatose 6-phosphate + ATP → D-Tagatose 1,6-biphosphate + ADP + H+  (cytosol)
   Genes: PFK2 [YMR205C] and PFK1 [YGR240C]